AGORA2 Staphylococcus aureus M0450: Lysine metabolism
Organism: Staphylococcus aureus M0450
8 reactions and 8 genes.

1. 4-hydroxy-tetrahydrodipicolinate synthase (4HTHDS)
   L-Aspartate 4-semialdehyde + Pyruvate <=> 4-hydroxy-tetrahydrodipicolinate + H2O + H+  (cytosol)
   Genes: 1157030.3.1334.peg

2. 4-hydroxy-tetrahydrodipicolinate reductase (4HTHDR)
   4-hydroxy-tetrahydrodipicolinate + H+ + NADH <=> H2O + NAD+ + 2,3,4,5-Tetrahydrodipicolinate  (cytosol)
   Genes: 1157030.3.1335.peg

3. L,L-diaminopimelate aminotransferase (irreversible) (26DAPLLATi)
   L-glutamate + H2O + H+ + 2,3,4,5-Tetrahydrodipicolinate => LL-2,6-Diaminoheptanedioate + 2-Oxoglutarate  (cytosol)
   Genes: 1157030.3.1336.peg

4. diaminopimelate epimerase (DAPE), EC 5.1.1.7
   LL-2,6-Diaminoheptanedioate <=> meso-2,6-Diaminoheptanedioate  (cytosol)
   Genes: U13_RS10820

5. diaminopimelate decarboxylase (DAPDC), EC 4.1.1.20
   meso-2,6-Diaminoheptanedioate + H+ => CO2 + L-lysine  (cytosol)
   Genes: 1157030.3.1619_21.peg

6. lysine decarboxylase (LYSDC), EC 4.1.1.18
   H+ + L-lysine => 1,5-Diaminopentane + CO2  (cytosol)
   Genes: U13_RS06060

7. Acetyl-L,L-diaminopimelate aminotransferase (ACEDIPIT), EC 2.6.1.-
   2-Oxoglutarate + N6-Acetyl-LL-2,6-diaminoheptanedioate <=> N Acetyl L 2 amino 6 oxopimelate + L-glutamate  (cytosol)
   Genes: 1157030.3.1337.peg

8. N-acetyl-L,L-diaminopimelate deacetylase irreversible (DAPDAi)
   H2O + N6-Acetyl-LL-2,6-diaminoheptanedioate => LL-2,6-Diaminoheptanedioate + Acetate  (cytosol)
   Genes: 1157030.3.1338_18.peg

Genes: 1157030.3.1336.peg, 1157030.3.1335.peg, 1157030.3.1334.peg, 1157030.3.1337.peg, 1157030.3.1338_18.peg, 1157030.3.1619_21.peg, U13_RS10820, U13_RS06060